hypotaurine degradation in an organism or community that the file does not name
Subsystem of GCA_000024945.1 (dienerlab/2026_strain_course), a genome-scale metabolic model of an organism or community that the file does not name. It holds 23 reactions and 1 gene.

reaction | equation | compartment | EC | gene rule | PMID
rxn00196_c0: 2,5-dioxopentanoate:NADP+ 5-oxidoreductase | H2O + NADP + 2,5-Dioxopentanoate ⇌ 2 H+ + NADPH + 2-Oxoglutarate | cytosol | 1.2.1.3 | CP001820_1_1384 | -
rxn00506_c0: Acetaldehyde:NAD+ oxidoreductase | H2O + NAD + Acetaldehyde → 2 H+ + NADH + Acetate | cytosol | 1.2.1.3 | CP001820_1_1384 | -
rxn00653_c0: 3-aminopropanal:NAD+ oxidoreductase | 2 H+ + NADH + beta-Alanine ⇌ H2O + NAD + 3-Aminopropanal | cytosol | 1.2.1.3 | CP001820_1_1384 | -
rxn01286_c0: D-Glyceraldehyde:NAD+ oxidoreductase | H2O + NAD + D-Glyceraldehyde → 2 H+ + NADH + Glycerate | cytosol | 1.2.1.3 | CP001820_1_1384 | -
rxn01459_c0: 4-Aminobutyraldehyde:NAD+ oxidoreductase | H2O + NADP + 4-Aminobutanal → 2 H+ + NADPH + GABA | cytosol | 1.2.1.3 | CP001820_1_1384 | -
rxn01851_c0: 4-aminobutanal:NAD+ 1-oxidoreductase | H2O + NAD + 4-Aminobutanal → 2 H+ + NADH + GABA | cytosol | 1.2.1.3 | CP001820_1_1384 | -
rxn01937_c0: Indole-3-acetaldehyde:NAD+ oxidoreductase | H2O + NAD + Indoleacetaldehyde ⇌ 2 H+ + NADH + Indoleacetate | cytosol | 1.2.1.3 | CP001820_1_1384 | -
rxn02106_c0: 2-Propyn-1-al:NAD+ oxidoreductase | H2O + NAD + 2-Propyn-1-al ⇌ 2 H+ + NADH + Propynoate | cytosol | 1.2.1.3 | CP001820_1_1384 | -
rxn02122_c0: D-Glucuronolactone:NAD+ oxidoreductase | 2 H2O + NAD + Glucurone → 3 H+ + NADH + D-Glucarate | cytosol | 1.2.1.3 | CP001820_1_1384 | -
rxn02350_c0: 4-Trimethylammoniobutanal:NAD+ 1-oxidoreductase | H2O + NAD + 4-Trimethylammoniobutanal ⇌ 2 H+ + NADH + gamma-butyrobetaine | cytosol | 1.2.1.3 | CP001820_1_1384 | -
rxn02364_c0: 3,4-Dihydroxyphenylacetaldehyde:NAD+ oxidoreductase | H2O + NAD + Protocatechuatealdehyde ⇌ 2 H+ + NADH + Homoprotocatechuate | cytosol | 1.2.1.3 | CP001820_1_1384 | -
rxn02729_c0: (S)-Methylmalonate semialdehyde:NAD+ oxidoreductase | H2O + NAD + 3-Oxo-2-methylpropanoate ⇌ 2 H+ + NADH + Methylmalonate | cytosol | 1.2.1.3 | CP001820_1_1384 | -
rxn02853_c0: Imidazole acetaldehyde:NAD+ oxidoreductase | H2O + NAD + Imidazole acetaldehyde ⇌ 2 H+ + NADH + 4-Imidazoleacetate | cytosol | 1.2.1.3 | CP001820_1_1384 | -
rxn03106_c0: 3alpha,7alpha-Dihydroxy-5beta-cholestan-26-al:NAD+ oxidoreductase | H2O + NAD + 3alpha,7alpha-Dihydroxy-5beta-cholestan-26-al ⇌ 2 H+ + NADH + 3alpha,7alpha-Dihydroxy-5beta-cholestanate | cytosol | 1.2.1.3 | CP001820_1_1384 | -
rxn03335_c0: 3,4-Dihydroxymandelaldehyde:NAD+ oxidoreductase | H2O + NAD + 3,4-Dihydroxymandelaldehyde ⇌ 2 H+ + NADH + Dihydroxymandelic acid | cytosol | 1.2.1.3 | CP001820_1_1384 | -
rxn03343_c0: 3-Methoxy-4-hydroxyphenylglycolaldehyde:NAD+ oxidoreductase | H2O + NAD + 3-Methoxy-4-hydroxyphenylglycolaldehyde ⇌ 2 H+ + NADH + Vanillylmandelic acid | cytosol | 1.2.1.3 | CP001820_1_1384 | -
rxn03354_c0: 5-Hydroxyindoleacetaldehyde:NAD+ oxidoreductase | H2O + NAD + 5-Hydroxyindoleacetaldehyde ⇌ 2 H+ + NADH + 5-Hydroxyindoleacetate | cytosol | 1.2.1.3 | CP001820_1_1384 | -
rxn03423_c0: N4-Acetylaminobutanal:NAD+ oxidoreductase | H2O + NAD + N4-Acetylaminobutanal ⇌ 2 H+ + NADH + 4-Acetamidobutanoate | cytosol | 1.2.1.3 | CP001820_1_1384 | -
rxn03598_c0: Chloroacetaldehyde:NAD+ oxidoreductase | H2O + NAD + 2-Chloroethanal ⇌ 2 H+ + NADH + Chloroacetic acid | cytosol | 1.2.1.3 | CP001820_1_1384 | -
rxn04234_c0: Aldehyde:NAD+ oxidoreductase | H2O + NAD + Perillaldehyde ⇌ 2 H+ + NADH + Perillic acid | cytosol | 1.2.1.3 | CP001820_1_1384 | -
rxn09975_c0: 1-octanal dehydrogenase (NAD+) | H2O + NAD + octanal ⇌ 2 H+ + NADH + octanoate | cytosol | 1.2.1.3 | CP001820_1_1384 | -
rxn19124_c0: fatty aldehyde dehydrogenase | H2O + NAD + 1-Octanal ⇌ 2 H+ + NADH + octanoate | cytosol | 1.2.1.3 | CP001820_1_1384 | -
rxn33160_c0: 3-Butyn-1-al:NAD+ oxidoreductase | H2O + NAD + 3-Butyn-1-al ⇌ 2 H+ + NADH + 3-Butynoate | cytosol | 1.2.1.3 | CP001820_1_1384 | -